Glycerolipid metabolism in Saccharomyces cerevisiae S288C (part 1 of 3)
Subsystem of The Consensus Genome-Scale Metabolic Model of Yeast (hongzhonglu/yeast_GEM_multi_omics_analysis), a genome-scale metabolic model of Saccharomyces cerevisiae S288C. It holds 331 reactions and 29 genes.

1. aldehyde dehydrogenase (2-methylbutanol, NADP) (r_0168), EC 1.1.1.-, 1.1.1.2
   2-methylbutanal + H+ + NADPH → 2-methylbutanol + NADP(+)  (cytoplasm)
   Genes: ADH7 or YPR1 or ADH6

2. aldehyde dehydrogenase (acetaldehyde, NADP) (r_0173), EC 1.2.1.4
   acetaldehyde + H2O + NADP(+) → acetate + 2 H+ + NADPH  (cytoplasm)
   Genes: ALD6

3. aldehyde dehydrogenase (indole-3-acetaldehyde, NADP) (r_0177), EC 1.2.1.4
   H2O + indol-3-ylacetaldehyde + NADP(+) → 2 H+ + indole-3-acetate + NADPH  (cytoplasm)
   Genes: ALD6

4. glycerol dehydrogenase (NADP-dependent) (r_0487), EC 1.1.1.156
   glycerol + NADP(+) → glycerone + H+ + NADPH  (cytoplasm)
   Genes: GCY1

5. dihydroxyacetone kinase (r_0354), EC 2.7.1.28, 2.7.1.29
   ATP + glycerone → ADP + dihydroxyacetone phosphate + H+  (cytoplasm)
   Genes: DAK2 or DAK1

6. aldehyde dehydrogenase (2-phenylethanol, NADP) (r_0171), EC 1.1.1.2
   H+ + NADPH + phenylacetaldehyde → 2-phenylethanol + NADP(+)  (cytoplasm)
   Genes: ADH7 or ADH6

7. aldehyde dehydrogenase (acetylaldehyde, NAD) (r_0174), EC 1.2.1.5
   acetaldehyde + H2O + NAD → acetate + 2 H+ + NADH  (mitochondrion)
   Genes: ALD4

8. aldehyde dehydrogenase (acetylaldehyde, NADP) (r_0175), EC 1.2.1.5
   acetaldehyde + H2O + NADP(+) → acetate + 2 H+ + NADPH  (mitochondrion)
   Genes: ALD5 or ALD4

9. aldehyde dehydrogenase (indole-3-acetaldehyde, NAD) (r_0176), EC 1.2.1.5
   H2O + indol-3-ylacetaldehyde + NAD → 2 H+ + indole-3-acetate + NADH  (mitochondrion)
   Genes: ALD4

10. aldehyde dehydrogenase (indole-3-acetaldehyde, NADP) (r_0178), EC 1.2.1.5
   H2O + indol-3-ylacetaldehyde + NADP(+) → 2 H+ + indole-3-acetate + NADPH  (mitochondrion)
   Genes: ALD5 or ALD4

11. aldehyde dehydrogenase (isoamyl alcohol, NADP) (r_0181), EC 1.1.1.2
   3-methylbutanal + H+ + NADPH → isoamylol + NADP(+)  (cytoplasm)
   Genes: ADH7 or ADH6

12. aldehyde dehydrogenase (isobutyl alcohol, NADP) (r_0184), EC 1.1.1.2
   H+ + isobutyraldehyde + NADPH → isobutanol + NADP(+)  (cytoplasm)
   Genes: ADH7 or ADH6

13. Aminobutyraldehyde dehydrogenase (r_0201), EC 1.2.1.5
   4-aminobutanal + H2O + NAD → gamma-aminobutyrate + 2 H+ + NADH  (mitochondrion)
   Genes: ALD4

14. glycerol-3-phosphate acyltransferase (16:0), ER membrane (r_2308), EC 2.3.1.15, 2.3.1.42
   palmitoyl-CoA + glycerol 3-phosphate → coenzyme A + 1-acyl-sn-glycerol 3-phosphate (16:0)  (endoplasmic reticulum membrane)
   Genes: SCT1 or GPT2

15. 1-acyl-sn-glycerol-3-phosphate acyltransferase (1-16:0, 2-16:1), ER membrane (r_2332), EC 2.3.1.23, 2.3.1.51
   palmitoleoyl-CoA(4-) + 1-acyl-sn-glycerol 3-phosphate (16:0) → coenzyme A + phosphatidate (1-16:0, 2-16:1)  (endoplasmic reticulum membrane)
   Genes: ALE1

16. PA phosphatase (1-16:0, 2-16:1), ER membrane (r_2344), EC 3.1.3.4
   H2O + phosphatidate (1-16:0, 2-16:1) → phosphate + diglyceride (1-16:0, 2-16:1)  (endoplasmic reticulum membrane)
   Genes: PAH1

17. diacylglycerol acyltransferase (1-16:0, 2-16:1, 3-16:0), ER membrane (r_2368), EC 2.3.1.20, 2.3.1.22, 2.3.1.26
   palmitoyl-CoA + diglyceride (1-16:0, 2-16:1) → coenzyme A + triglyceride (1-16:0, 2-16:1, 3-16:0)  (endoplasmic reticulum membrane)
   Genes: ARE1 or ARE2 or DGA1

18. diacylglycerol acyltransferase (1-16:0, 2-16:1, 3-16:1), ER membrane (r_2376), EC 2.3.1.20, 2.3.1.22, 2.3.1.26
   palmitoleoyl-CoA(4-) + diglyceride (1-16:0, 2-16:1) → coenzyme A + triglyceride (1-16:0, 2-16:1, 3-16:1)  (endoplasmic reticulum membrane)
   Genes: ARE1 or ARE2 or DGA1

19. PE (1-16:0, 2-16:1) diacylglycerol (1-16:0, 2-16:1) acyltransferase, ER membrane (r_2884), EC 2.3.1.158
   diglyceride (1-16:0, 2-16:1) + phosphatidylethanolamine (1-16:0, 2-16:1) ⇌ triglyceride (1-16:0, 2-16:1, 3-16:1) + 1-acylglycerophosphoethanolamine (16:0)  (endoplasmic reticulum membrane)
   Genes: LRO1

20. PE (1-16:1, 2-16:1) diacylglycerol (1-16:0, 2-16:1) acyltransferase, ER membrane (r_2885), EC 2.3.1.158
   diglyceride (1-16:0, 2-16:1) + phosphatidylethanolamine (1-16:1, 2-16:1) ⇌ triglyceride (1-16:0, 2-16:1, 3-16:1) + 1-acylglycerophosphoethanolamine (16:1)  (endoplasmic reticulum membrane)
   Genes: LRO1

21. PE (1-18:0, 2-16:1) diacylglycerol (1-16:0, 2-16:1) acyltransferase, ER membrane (r_2886), EC 2.3.1.158
   diglyceride (1-16:0, 2-16:1) + phosphatidylethanolamine (1-18:0, 2-16:1) ⇌ triglyceride (1-16:0, 2-16:1, 3-16:1) + 1-acylglycerophosphoethanolamine (18:0)  (endoplasmic reticulum membrane)
   Genes: LRO1

22. PE (1-18:1, 2-16:1) diacylglycerol (1-16:0, 2-16:1) acyltransferase, ER membrane (r_2887), EC 2.3.1.158
   diglyceride (1-16:0, 2-16:1) + phosphatidylethanolamine (1-18:1, 2-16:1) ⇌ triglyceride (1-16:0, 2-16:1, 3-16:1) + 1-acylglycerophosphoethanolamine (18:1)  (endoplasmic reticulum membrane)
   Genes: LRO1

23. PC (1-16:0, 2-16:1) diacylglycerol (1-16:0, 2-16:1) acyltransferase, ER membrane (r_2948), EC 2.3.1.158
   diglyceride (1-16:0, 2-16:1) + phosphatidylcholine (1-16:0, 2-16:1) ⇌ triglyceride (1-16:0, 2-16:1, 3-16:1) + 1-acylglycerophosphocholine (16:0)  (endoplasmic reticulum membrane)
   Genes: LRO1

24. PC (1-16:1, 2-16:1) diacylglycerol (1-16:0, 2-16:1) acyltransferase, ER membrane (r_2949), EC 2.3.1.158
   diglyceride (1-16:0, 2-16:1) + phosphatidylcholine (1-16:1, 2-16:1) ⇌ triglyceride (1-16:0, 2-16:1, 3-16:1) + 1-acylglycerophosphocholine (16:1)  (endoplasmic reticulum membrane)
   Genes: LRO1

25. PC (1-18:0, 2-16:1) diacylglycerol (1-16:0, 2-16:1) acyltransferase, ER membrane (r_2950), EC 2.3.1.158
   diglyceride (1-16:0, 2-16:1) + phosphatidylcholine (1-18:0, 2-16:1) ⇌ triglyceride (1-16:0, 2-16:1, 3-16:1) + 1-acylglycerophosphocholine (18:0)  (endoplasmic reticulum membrane)
   Genes: LRO1

26. PC (1-18:1, 2-16:1) diacylglycerol (1-16:0, 2-16:1) acyltransferase, ER membrane (r_2951), EC 2.3.1.158
   diglyceride (1-16:0, 2-16:1) + phosphatidylcholine (1-18:1, 2-16:1) ⇌ triglyceride (1-16:0, 2-16:1, 3-16:1) + 1-acylglycerophosphocholine (18:1)  (endoplasmic reticulum membrane)
   Genes: LRO1

27. PC (1-18:1, 2-18:1) diacylglycerol (1-16:0, 2-16:1) acyltransferase, ER membrane (r_2955), EC 2.3.1.158
   diglyceride (1-16:0, 2-16:1) + phosphatidylcholine (1-18:1, 2-18:1) ⇌ triglyceride (1-16:0, 2-16:1, 3-18:1) + 1-acylglycerophosphocholine (18:1)  (endoplasmic reticulum membrane)
   Genes: LRO1

28. PE (1-16:0, 2-18:1) diacylglycerol (1-16:0, 2-16:1) acyltransferase, ER membrane (r_2888), EC 2.3.1.158
   diglyceride (1-16:0, 2-16:1) + phosphatidylethanolamine (1-16:0, 2-18:1) ⇌ triglyceride (1-16:0, 2-16:1, 3-18:1) + 1-acylglycerophosphoethanolamine (16:0)  (endoplasmic reticulum membrane)
   Genes: LRO1

29. PE (1-16:1, 2-18:1) diacylglycerol (1-16:0, 2-16:1) acyltransferase, ER membrane (r_2889), EC 2.3.1.158
   diglyceride (1-16:0, 2-16:1) + phosphatidylethanolamine (1-16:1, 2-18:1) ⇌ triglyceride (1-16:0, 2-16:1, 3-18:1) + 1-acylglycerophosphoethanolamine (16:1)  (endoplasmic reticulum membrane)
   Genes: LRO1

30. PE (1-18:0, 2-18:1) diacylglycerol (1-16:0, 2-16:1) acyltransferase, ER membrane (r_2890), EC 2.3.1.158
   diglyceride (1-16:0, 2-16:1) + phosphatidylethanolamine (1-18:0, 2-18:1) ⇌ triglyceride (1-16:0, 2-16:1, 3-18:1) + 1-acylglycerophosphoethanolamine (18:0)  (endoplasmic reticulum membrane)
   Genes: LRO1

31. PE (1-18:1, 2-18:1) diacylglycerol (1-16:0, 2-16:1) acyltransferase, ER membrane (r_2891), EC 2.3.1.158
   diglyceride (1-16:0, 2-16:1) + phosphatidylethanolamine (1-18:1, 2-18:1) ⇌ triglyceride (1-16:0, 2-16:1, 3-18:1) + 1-acylglycerophosphoethanolamine (18:1)  (endoplasmic reticulum membrane)
   Genes: LRO1

32. PC (1-16:0, 2-18:1) diacylglycerol (1-16:0, 2-16:1) acyltransferase, ER membrane (r_2952), EC 2.3.1.158
   diglyceride (1-16:0, 2-16:1) + phosphatidylcholine (1-16:0, 2-18:1) ⇌ triglyceride (1-16:0, 2-16:1, 3-18:1) + 1-acylglycerophosphocholine (16:0)  (endoplasmic reticulum membrane)
   Genes: LRO1

33. PC (1-16:1, 2-18:1) diacylglycerol (1-16:0, 2-16:1) acyltransferase, ER membrane (r_2953), EC 2.3.1.158
   diglyceride (1-16:0, 2-16:1) + phosphatidylcholine (1-16:1, 2-18:1) ⇌ triglyceride (1-16:0, 2-16:1, 3-18:1) + 1-acylglycerophosphocholine (16:1)  (endoplasmic reticulum membrane)
   Genes: LRO1

34. PC (1-18:0, 2-18:1) diacylglycerol (1-16:0, 2-16:1) acyltransferase, ER membrane (r_2954), EC 2.3.1.158
   diglyceride (1-16:0, 2-16:1) + phosphatidylcholine (1-18:0, 2-18:1) ⇌ triglyceride (1-16:0, 2-16:1, 3-18:1) + 1-acylglycerophosphocholine (18:0)  (endoplasmic reticulum membrane)
   Genes: LRO1

35. PC (1-18:0, 2-16:1) diacylglycerol (1-16:1, 2-16:1) acyltransferase, ER membrane (r_2958), EC 2.3.1.158
   diglyceride (1-16:1, 2-16:1) + phosphatidylcholine (1-18:0, 2-16:1) ⇌ triglyceride (1-16:1, 2-16:1, 3-16:1) + 1-acylglycerophosphocholine (18:0)  (endoplasmic reticulum membrane)
   Genes: LRO1

36. PE (1-16:0, 2-16:1) diacylglycerol (1-16:1, 2-16:1) acyltransferase, ER membrane (r_2892), EC 2.3.1.158
   diglyceride (1-16:1, 2-16:1) + phosphatidylethanolamine (1-16:0, 2-16:1) ⇌ triglyceride (1-16:1, 2-16:1, 3-16:1) + 1-acylglycerophosphoethanolamine (16:0)  (endoplasmic reticulum membrane)
   Genes: LRO1

37. PE (1-16:1, 2-16:1) diacylglycerol (1-16:1, 2-16:1) acyltransferase, ER membrane (r_2893), EC 2.3.1.158
   diglyceride (1-16:1, 2-16:1) + phosphatidylethanolamine (1-16:1, 2-16:1) ⇌ triglyceride (1-16:1, 2-16:1, 3-16:1) + 1-acylglycerophosphoethanolamine (16:1)  (endoplasmic reticulum membrane)
   Genes: LRO1

38. PE (1-18:0, 2-16:1) diacylglycerol (1-16:1, 2-16:1) acyltransferase, ER membrane (r_2894), EC 2.3.1.158
   diglyceride (1-16:1, 2-16:1) + phosphatidylethanolamine (1-18:0, 2-16:1) ⇌ triglyceride (1-16:1, 2-16:1, 3-16:1) + 1-acylglycerophosphoethanolamine (18:0)  (endoplasmic reticulum membrane)
   Genes: LRO1

39. PE (1-18:1, 2-16:1) diacylglycerol (1-16:1, 2-16:1) acyltransferase, ER membrane (r_2895), EC 2.3.1.158
   diglyceride (1-16:1, 2-16:1) + phosphatidylethanolamine (1-18:1, 2-16:1) ⇌ triglyceride (1-16:1, 2-16:1, 3-16:1) + 1-acylglycerophosphoethanolamine (18:1)  (endoplasmic reticulum membrane)
   Genes: LRO1

40. PC (1-16:0, 2-16:1) diacylglycerol (1-16:1, 2-16:1) acyltransferase, ER membrane (r_2956), EC 2.3.1.158
   diglyceride (1-16:1, 2-16:1) + phosphatidylcholine (1-16:0, 2-16:1) ⇌ triglyceride (1-16:1, 2-16:1, 3-16:1) + 1-acylglycerophosphocholine (16:0)  (endoplasmic reticulum membrane)
   Genes: LRO1

41. PC (1-16:1, 2-16:1) diacylglycerol (1-16:1, 2-16:1) acyltransferase, ER membrane (r_2957), EC 2.3.1.158
   diglyceride (1-16:1, 2-16:1) + phosphatidylcholine (1-16:1, 2-16:1) ⇌ triglyceride (1-16:1, 2-16:1, 3-16:1) + 1-acylglycerophosphocholine (16:1)  (endoplasmic reticulum membrane)
   Genes: LRO1

42. PC (1-18:1, 2-16:1) diacylglycerol (1-16:1, 2-16:1) acyltransferase, ER membrane (r_2959), EC 2.3.1.158
   diglyceride (1-16:1, 2-16:1) + phosphatidylcholine (1-18:1, 2-16:1) ⇌ triglyceride (1-16:1, 2-16:1, 3-16:1) + 1-acylglycerophosphocholine (18:1)  (endoplasmic reticulum membrane)
   Genes: LRO1

43. PC (1-18:1, 2-18:1) diacylglycerol (1-16:1, 2-16:1) acyltransferase, ER membrane (r_2963), EC 2.3.1.158
   diglyceride (1-16:1, 2-16:1) + phosphatidylcholine (1-18:1, 2-18:1) ⇌ triglyceride (1-16:1, 2-16:1, 3-18:1) + 1-acylglycerophosphocholine (18:1)  (endoplasmic reticulum membrane)
   Genes: LRO1

44. PE (1-16:0, 2-18:1) diacylglycerol (1-16:1, 2-16:1) acyltransferase, ER membrane (r_2896), EC 2.3.1.158
   diglyceride (1-16:1, 2-16:1) + phosphatidylethanolamine (1-16:0, 2-18:1) ⇌ triglyceride (1-16:1, 2-16:1, 3-18:1) + 1-acylglycerophosphoethanolamine (16:0)  (endoplasmic reticulum membrane)
   Genes: LRO1

45. PE (1-16:1, 2-18:1) diacylglycerol (1-16:1, 2-16:1) acyltransferase, ER membrane (r_2897), EC 2.3.1.158
   diglyceride (1-16:1, 2-16:1) + phosphatidylethanolamine (1-16:1, 2-18:1) ⇌ triglyceride (1-16:1, 2-16:1, 3-18:1) + 1-acylglycerophosphoethanolamine (16:1)  (endoplasmic reticulum membrane)
   Genes: LRO1

46. PE (1-18:0, 2-18:1) diacylglycerol (1-16:1, 2-16:1) acyltransferase, ER membrane (r_2898), EC 2.3.1.158
   diglyceride (1-16:1, 2-16:1) + phosphatidylethanolamine (1-18:0, 2-18:1) ⇌ triglyceride (1-16:1, 2-16:1, 3-18:1) + 1-acylglycerophosphoethanolamine (18:0)  (endoplasmic reticulum membrane)
   Genes: LRO1

47. PE (1-18:1, 2-18:1) diacylglycerol (1-16:1, 2-16:1) acyltransferase, ER membrane (r_2899), EC 2.3.1.158
   diglyceride (1-16:1, 2-16:1) + phosphatidylethanolamine (1-18:1, 2-18:1) ⇌ triglyceride (1-16:1, 2-16:1, 3-18:1) + 1-acylglycerophosphoethanolamine (18:1)  (endoplasmic reticulum membrane)
   Genes: LRO1

48. PC (1-16:0, 2-18:1) diacylglycerol (1-16:1, 2-16:1) acyltransferase, ER membrane (r_2960), EC 2.3.1.158
   diglyceride (1-16:1, 2-16:1) + phosphatidylcholine (1-16:0, 2-18:1) ⇌ triglyceride (1-16:1, 2-16:1, 3-18:1) + 1-acylglycerophosphocholine (16:0)  (endoplasmic reticulum membrane)
   Genes: LRO1

49. PC (1-16:1, 2-18:1) diacylglycerol (1-16:1, 2-16:1) acyltransferase, ER membrane (r_2961), EC 2.3.1.158
   diglyceride (1-16:1, 2-16:1) + phosphatidylcholine (1-16:1, 2-18:1) ⇌ triglyceride (1-16:1, 2-16:1, 3-18:1) + 1-acylglycerophosphocholine (16:1)  (endoplasmic reticulum membrane)
   Genes: LRO1

50. PC (1-18:0, 2-18:1) diacylglycerol (1-16:1, 2-16:1) acyltransferase, ER membrane (r_2962), EC 2.3.1.158
   diglyceride (1-16:1, 2-16:1) + phosphatidylcholine (1-18:0, 2-18:1) ⇌ triglyceride (1-16:1, 2-16:1, 3-18:1) + 1-acylglycerophosphocholine (18:0)  (endoplasmic reticulum membrane)
   Genes: LRO1

51. PC (1-18:0, 2-16:1) diacylglycerol (1-18:0, 2-16:1) acyltransferase, ER membrane (r_2966), EC 2.3.1.158
   diglyceride (1-18:0, 2-16:1) + phosphatidylcholine (1-18:0, 2-16:1) ⇌ triglyceride (1-18:0, 2-16:1, 3-16:1) + 1-acylglycerophosphocholine (18:0)  (endoplasmic reticulum membrane)
   Genes: LRO1

52. PE (1-16:0, 2-16:1) diacylglycerol (1-18:0, 2-16:1) acyltransferase, ER membrane (r_2900), EC 2.3.1.158
   diglyceride (1-18:0, 2-16:1) + phosphatidylethanolamine (1-16:0, 2-16:1) ⇌ triglyceride (1-18:0, 2-16:1, 3-16:1) + 1-acylglycerophosphoethanolamine (16:0)  (endoplasmic reticulum membrane)
   Genes: LRO1

53. PE (1-16:1, 2-16:1) diacylglycerol (1-18:0, 2-16:1) acyltransferase, ER membrane (r_2901), EC 2.3.1.158
   diglyceride (1-18:0, 2-16:1) + phosphatidylethanolamine (1-16:1, 2-16:1) ⇌ triglyceride (1-18:0, 2-16:1, 3-16:1) + 1-acylglycerophosphoethanolamine (16:1)  (endoplasmic reticulum membrane)
   Genes: LRO1

54. PE (1-18:0, 2-16:1) diacylglycerol (1-18:0, 2-16:1) acyltransferase, ER membrane (r_2902), EC 2.3.1.158
   diglyceride (1-18:0, 2-16:1) + phosphatidylethanolamine (1-18:0, 2-16:1) ⇌ triglyceride (1-18:0, 2-16:1, 3-16:1) + 1-acylglycerophosphoethanolamine (18:0)  (endoplasmic reticulum membrane)
   Genes: LRO1

55. PE (1-18:1, 2-16:1) diacylglycerol (1-18:0, 2-16:1) acyltransferase, ER membrane (r_2903), EC 2.3.1.158
   diglyceride (1-18:0, 2-16:1) + phosphatidylethanolamine (1-18:1, 2-16:1) ⇌ triglyceride (1-18:0, 2-16:1, 3-16:1) + 1-acylglycerophosphoethanolamine (18:1)  (endoplasmic reticulum membrane)
   Genes: LRO1

56. PC (1-16:0, 2-16:1) diacylglycerol (1-18:0, 2-16:1) acyltransferase, ER membrane (r_2964), EC 2.3.1.158
   diglyceride (1-18:0, 2-16:1) + phosphatidylcholine (1-16:0, 2-16:1) ⇌ triglyceride (1-18:0, 2-16:1, 3-16:1) + 1-acylglycerophosphocholine (16:0)  (endoplasmic reticulum membrane)
   Genes: LRO1

57. PC (1-16:1, 2-16:1) diacylglycerol (1-18:0, 2-16:1) acyltransferase, ER membrane (r_2965), EC 2.3.1.158
   diglyceride (1-18:0, 2-16:1) + phosphatidylcholine (1-16:1, 2-16:1) ⇌ triglyceride (1-18:0, 2-16:1, 3-16:1) + 1-acylglycerophosphocholine (16:1)  (endoplasmic reticulum membrane)
   Genes: LRO1

58. PC (1-18:1, 2-16:1) diacylglycerol (1-18:0, 2-16:1) acyltransferase, ER membrane (r_2967), EC 2.3.1.158
   diglyceride (1-18:0, 2-16:1) + phosphatidylcholine (1-18:1, 2-16:1) ⇌ triglyceride (1-18:0, 2-16:1, 3-16:1) + 1-acylglycerophosphocholine (18:1)  (endoplasmic reticulum membrane)
   Genes: LRO1

59. PC (1-18:1, 2-18:1) diacylglycerol (1-18:0, 2-16:1) acyltransferase, ER membrane (r_2971), EC 2.3.1.158
   diglyceride (1-18:0, 2-16:1) + phosphatidylcholine (1-18:1, 2-18:1) ⇌ triglyceride (1-18:0, 2-16:1, 3-18:1) + 1-acylglycerophosphocholine (18:1)  (endoplasmic reticulum membrane)
   Genes: LRO1

60. PE (1-16:0, 2-18:1) diacylglycerol (1-18:0, 2-16:1) acyltransferase, ER membrane (r_2904), EC 2.3.1.158
   diglyceride (1-18:0, 2-16:1) + phosphatidylethanolamine (1-16:0, 2-18:1) ⇌ triglyceride (1-18:0, 2-16:1, 3-18:1) + 1-acylglycerophosphoethanolamine (16:0)  (endoplasmic reticulum membrane)
   Genes: LRO1

61. PE (1-16:1, 2-18:1) diacylglycerol (1-18:0, 2-16:1) acyltransferase, ER membrane (r_2905), EC 2.3.1.158
   diglyceride (1-18:0, 2-16:1) + phosphatidylethanolamine (1-16:1, 2-18:1) ⇌ triglyceride (1-18:0, 2-16:1, 3-18:1) + 1-acylglycerophosphoethanolamine (16:1)  (endoplasmic reticulum membrane)
   Genes: LRO1

62. PE (1-18:0, 2-18:1) diacylglycerol (1-18:0, 2-16:1) acyltransferase, ER membrane (r_2906), EC 2.3.1.158
   diglyceride (1-18:0, 2-16:1) + phosphatidylethanolamine (1-18:0, 2-18:1) ⇌ triglyceride (1-18:0, 2-16:1, 3-18:1) + 1-acylglycerophosphoethanolamine (18:0)  (endoplasmic reticulum membrane)
   Genes: LRO1

63. PE (1-18:1, 2-18:1) diacylglycerol (1-18:0, 2-16:1) acyltransferase, ER membrane (r_2907), EC 2.3.1.158
   diglyceride (1-18:0, 2-16:1) + phosphatidylethanolamine (1-18:1, 2-18:1) ⇌ triglyceride (1-18:0, 2-16:1, 3-18:1) + 1-acylglycerophosphoethanolamine (18:1)  (endoplasmic reticulum membrane)
   Genes: LRO1

64. PC (1-16:0, 2-18:1) diacylglycerol (1-18:0, 2-16:1) acyltransferase, ER membrane (r_2968), EC 2.3.1.158
   diglyceride (1-18:0, 2-16:1) + phosphatidylcholine (1-16:0, 2-18:1) ⇌ triglyceride (1-18:0, 2-16:1, 3-18:1) + 1-acylglycerophosphocholine (16:0)  (endoplasmic reticulum membrane)
   Genes: LRO1

65. PC (1-16:1, 2-18:1) diacylglycerol (1-18:0, 2-16:1) acyltransferase, ER membrane (r_2969), EC 2.3.1.158
   diglyceride (1-18:0, 2-16:1) + phosphatidylcholine (1-16:1, 2-18:1) ⇌ triglyceride (1-18:0, 2-16:1, 3-18:1) + 1-acylglycerophosphocholine (16:1)  (endoplasmic reticulum membrane)
   Genes: LRO1

66. PC (1-18:0, 2-18:1) diacylglycerol (1-18:0, 2-16:1) acyltransferase, ER membrane (r_2970), EC 2.3.1.158
   diglyceride (1-18:0, 2-16:1) + phosphatidylcholine (1-18:0, 2-18:1) ⇌ triglyceride (1-18:0, 2-16:1, 3-18:1) + 1-acylglycerophosphocholine (18:0)  (endoplasmic reticulum membrane)
   Genes: LRO1

67. PC (1-18:0, 2-16:1) diacylglycerol (1-18:1, 2-16:1) acyltransferase, ER membrane (r_2974), EC 2.3.1.158
   diglyceride (1-18:1, 2-16:1) + phosphatidylcholine (1-18:0, 2-16:1) ⇌ triglyceride (1-18:1, 2-16:1, 3-16:1) + 1-acylglycerophosphocholine (18:0)  (endoplasmic reticulum membrane)
   Genes: LRO1

68. PE (1-16:0, 2-16:1) diacylglycerol (1-18:1, 2-16:1) acyltransferase, ER membrane (r_2908), EC 2.3.1.158
   diglyceride (1-18:1, 2-16:1) + phosphatidylethanolamine (1-16:0, 2-16:1) ⇌ triglyceride (1-18:1, 2-16:1, 3-16:1) + 1-acylglycerophosphoethanolamine (16:0)  (endoplasmic reticulum membrane)
   Genes: LRO1

69. PE (1-16:1, 2-16:1) diacylglycerol (1-18:1, 2-16:1) acyltransferase, ER membrane (r_2909), EC 2.3.1.158
   diglyceride (1-18:1, 2-16:1) + phosphatidylethanolamine (1-16:1, 2-16:1) ⇌ triglyceride (1-18:1, 2-16:1, 3-16:1) + 1-acylglycerophosphoethanolamine (16:1)  (endoplasmic reticulum membrane)
   Genes: LRO1

70. PE (1-18:0, 2-16:1) diacylglycerol (1-18:1, 2-16:1) acyltransferase, ER membrane (r_2910), EC 2.3.1.158
   diglyceride (1-18:1, 2-16:1) + phosphatidylethanolamine (1-18:0, 2-16:1) ⇌ triglyceride (1-18:1, 2-16:1, 3-16:1) + 1-acylglycerophosphoethanolamine (18:0)  (endoplasmic reticulum membrane)
   Genes: LRO1

71. PE (1-18:1, 2-16:1) diacylglycerol (1-18:1, 2-16:1) acyltransferase, ER membrane (r_2911), EC 2.3.1.158
   diglyceride (1-18:1, 2-16:1) + phosphatidylethanolamine (1-18:1, 2-16:1) ⇌ triglyceride (1-18:1, 2-16:1, 3-16:1) + 1-acylglycerophosphoethanolamine (18:1)  (endoplasmic reticulum membrane)
   Genes: LRO1

72. PC (1-16:0, 2-16:1) diacylglycerol (1-18:1, 2-16:1) acyltransferase, ER membrane (r_2972), EC 2.3.1.158
   diglyceride (1-18:1, 2-16:1) + phosphatidylcholine (1-16:0, 2-16:1) ⇌ triglyceride (1-18:1, 2-16:1, 3-16:1) + 1-acylglycerophosphocholine (16:0)  (endoplasmic reticulum membrane)
   Genes: LRO1

73. PC (1-16:1, 2-16:1) diacylglycerol (1-18:1, 2-16:1) acyltransferase, ER membrane (r_2973), EC 2.3.1.158
   diglyceride (1-18:1, 2-16:1) + phosphatidylcholine (1-16:1, 2-16:1) ⇌ triglyceride (1-18:1, 2-16:1, 3-16:1) + 1-acylglycerophosphocholine (16:1)  (endoplasmic reticulum membrane)
   Genes: LRO1

74. PC (1-18:1, 2-16:1) diacylglycerol (1-18:1, 2-16:1) acyltransferase, ER membrane (r_2975), EC 2.3.1.158
   diglyceride (1-18:1, 2-16:1) + phosphatidylcholine (1-18:1, 2-16:1) ⇌ triglyceride (1-18:1, 2-16:1, 3-16:1) + 1-acylglycerophosphocholine (18:1)  (endoplasmic reticulum membrane)
   Genes: LRO1

75. PC (1-18:1, 2-18:1) diacylglycerol (1-18:1, 2-16:1) acyltransferase, ER membrane (r_2979), EC 2.3.1.158
   diglyceride (1-18:1, 2-16:1) + phosphatidylcholine (1-18:1, 2-18:1) ⇌ triglyceride (1-18:1, 2-16:1, 3-18:1) + 1-acylglycerophosphocholine (18:1)  (endoplasmic reticulum membrane)
   Genes: LRO1

76. PE (1-16:0, 2-18:1) diacylglycerol (1-18:1, 2-16:1) acyltransferase, ER membrane (r_2912), EC 2.3.1.158
   diglyceride (1-18:1, 2-16:1) + phosphatidylethanolamine (1-16:0, 2-18:1) ⇌ triglyceride (1-18:1, 2-16:1, 3-18:1) + 1-acylglycerophosphoethanolamine (16:0)  (endoplasmic reticulum membrane)
   Genes: LRO1

77. PE (1-16:1, 2-18:1) diacylglycerol (1-18:1, 2-16:1) acyltransferase, ER membrane (r_2913), EC 2.3.1.158
   diglyceride (1-18:1, 2-16:1) + phosphatidylethanolamine (1-16:1, 2-18:1) ⇌ triglyceride (1-18:1, 2-16:1, 3-18:1) + 1-acylglycerophosphoethanolamine (16:1)  (endoplasmic reticulum membrane)
   Genes: LRO1

78. PE (1-18:0, 2-18:1) diacylglycerol (1-18:1, 2-16:1) acyltransferase, ER membrane (r_2914), EC 2.3.1.158
   diglyceride (1-18:1, 2-16:1) + phosphatidylethanolamine (1-18:0, 2-18:1) ⇌ triglyceride (1-18:1, 2-16:1, 3-18:1) + 1-acylglycerophosphoethanolamine (18:0)  (endoplasmic reticulum membrane)
   Genes: LRO1

79. PE (1-18:1, 2-18:1) diacylglycerol (1-18:1, 2-16:1) acyltransferase, ER membrane (r_2915), EC 2.3.1.158
   diglyceride (1-18:1, 2-16:1) + phosphatidylethanolamine (1-18:1, 2-18:1) ⇌ triglyceride (1-18:1, 2-16:1, 3-18:1) + 1-acylglycerophosphoethanolamine (18:1)  (endoplasmic reticulum membrane)
   Genes: LRO1

80. PC (1-16:0, 2-18:1) diacylglycerol (1-18:1, 2-16:1) acyltransferase, ER membrane (r_2976), EC 2.3.1.158
   diglyceride (1-18:1, 2-16:1) + phosphatidylcholine (1-16:0, 2-18:1) ⇌ triglyceride (1-18:1, 2-16:1, 3-18:1) + 1-acylglycerophosphocholine (16:0)  (endoplasmic reticulum membrane)
   Genes: LRO1

81. PC (1-16:1, 2-18:1) diacylglycerol (1-18:1, 2-16:1) acyltransferase, ER membrane (r_2977), EC 2.3.1.158
   diglyceride (1-18:1, 2-16:1) + phosphatidylcholine (1-16:1, 2-18:1) ⇌ triglyceride (1-18:1, 2-16:1, 3-18:1) + 1-acylglycerophosphocholine (16:1)  (endoplasmic reticulum membrane)
   Genes: LRO1

82. PC (1-18:0, 2-18:1) diacylglycerol (1-18:1, 2-16:1) acyltransferase, ER membrane (r_2978), EC 2.3.1.158
   diglyceride (1-18:1, 2-16:1) + phosphatidylcholine (1-18:0, 2-18:1) ⇌ triglyceride (1-18:1, 2-16:1, 3-18:1) + 1-acylglycerophosphocholine (18:0)  (endoplasmic reticulum membrane)
   Genes: LRO1

83. PC (1-18:0, 2-16:1) diacylglycerol (1-16:0, 2-18:1) acyltransferase, ER membrane (r_2982), EC 2.3.1.158
   diglyceride (1-16:0, 2-18:1) + phosphatidylcholine (1-18:0, 2-16:1) ⇌ triglyceride (1-16:0, 2-18:1, 3-16:1) + 1-acylglycerophosphocholine (18:0)  (endoplasmic reticulum membrane)
   Genes: LRO1

84. PE (1-16:0, 2-16:1) diacylglycerol (1-16:0, 2-18:1) acyltransferase, ER membrane (r_2916), EC 2.3.1.158
   diglyceride (1-16:0, 2-18:1) + phosphatidylethanolamine (1-16:0, 2-16:1) ⇌ triglyceride (1-16:0, 2-18:1, 3-16:1) + 1-acylglycerophosphoethanolamine (16:0)  (endoplasmic reticulum membrane)
   Genes: LRO1

85. PE (1-16:1, 2-16:1) diacylglycerol (1-16:0, 2-18:1) acyltransferase, ER membrane (r_2917), EC 2.3.1.158
   diglyceride (1-16:0, 2-18:1) + phosphatidylethanolamine (1-16:1, 2-16:1) ⇌ triglyceride (1-16:0, 2-18:1, 3-16:1) + 1-acylglycerophosphoethanolamine (16:1)  (endoplasmic reticulum membrane)
   Genes: LRO1

86. PE (1-18:0, 2-16:1) diacylglycerol (1-16:0, 2-18:1) acyltransferase, ER membrane (r_2918), EC 2.3.1.158
   diglyceride (1-16:0, 2-18:1) + phosphatidylethanolamine (1-18:0, 2-16:1) ⇌ triglyceride (1-16:0, 2-18:1, 3-16:1) + 1-acylglycerophosphoethanolamine (18:0)  (endoplasmic reticulum membrane)
   Genes: LRO1

87. PE (1-18:1, 2-16:1) diacylglycerol (1-16:0, 2-18:1) acyltransferase, ER membrane (r_2919), EC 2.3.1.158
   diglyceride (1-16:0, 2-18:1) + phosphatidylethanolamine (1-18:1, 2-16:1) ⇌ triglyceride (1-16:0, 2-18:1, 3-16:1) + 1-acylglycerophosphoethanolamine (18:1)  (endoplasmic reticulum membrane)
   Genes: LRO1

88. PC (1-16:0, 2-16:1) diacylglycerol (1-16:0, 2-18:1) acyltransferase, ER membrane (r_2980), EC 2.3.1.158
   diglyceride (1-16:0, 2-18:1) + phosphatidylcholine (1-16:0, 2-16:1) ⇌ triglyceride (1-16:0, 2-18:1, 3-16:1) + 1-acylglycerophosphocholine (16:0)  (endoplasmic reticulum membrane)
   Genes: LRO1

89. PC (1-16:1, 2-16:1) diacylglycerol (1-16:0, 2-18:1) acyltransferase, ER membrane (r_2981), EC 2.3.1.158
   diglyceride (1-16:0, 2-18:1) + phosphatidylcholine (1-16:1, 2-16:1) ⇌ triglyceride (1-16:0, 2-18:1, 3-16:1) + 1-acylglycerophosphocholine (16:1)  (endoplasmic reticulum membrane)
   Genes: LRO1

90. PC (1-18:1, 2-16:1) diacylglycerol (1-16:0, 2-18:1) acyltransferase, ER membrane (r_2983), EC 2.3.1.158
   diglyceride (1-16:0, 2-18:1) + phosphatidylcholine (1-18:1, 2-16:1) ⇌ triglyceride (1-16:0, 2-18:1, 3-16:1) + 1-acylglycerophosphocholine (18:1)  (endoplasmic reticulum membrane)
   Genes: LRO1

91. PC (1-18:1, 2-18:1) diacylglycerol (1-16:0, 2-18:1) acyltransferase, ER membrane (r_2987), EC 2.3.1.158
   diglyceride (1-16:0, 2-18:1) + phosphatidylcholine (1-18:1, 2-18:1) ⇌ triglyceride (1-16:0, 2-18:1, 3-18:1) + 1-acylglycerophosphocholine (18:1)  (endoplasmic reticulum membrane)
   Genes: LRO1

92. PE (1-16:0, 2-18:1) diacylglycerol (1-16:0, 2-18:1) acyltransferase, ER membrane (r_2920), EC 2.3.1.158
   diglyceride (1-16:0, 2-18:1) + phosphatidylethanolamine (1-16:0, 2-18:1) ⇌ triglyceride (1-16:0, 2-18:1, 3-18:1) + 1-acylglycerophosphoethanolamine (16:0)  (endoplasmic reticulum membrane)
   Genes: LRO1

93. PE (1-16:1, 2-18:1) diacylglycerol (1-16:0, 2-18:1) acyltransferase, ER membrane (r_2921), EC 2.3.1.158
   diglyceride (1-16:0, 2-18:1) + phosphatidylethanolamine (1-16:1, 2-18:1) ⇌ triglyceride (1-16:0, 2-18:1, 3-18:1) + 1-acylglycerophosphoethanolamine (16:1)  (endoplasmic reticulum membrane)
   Genes: LRO1

94. PE (1-18:0, 2-18:1) diacylglycerol (1-16:0, 2-18:1) acyltransferase, ER membrane (r_2922), EC 2.3.1.158
   diglyceride (1-16:0, 2-18:1) + phosphatidylethanolamine (1-18:0, 2-18:1) ⇌ triglyceride (1-16:0, 2-18:1, 3-18:1) + 1-acylglycerophosphoethanolamine (18:0)  (endoplasmic reticulum membrane)
   Genes: LRO1

95. PE (1-18:1, 2-18:1) diacylglycerol (1-16:0, 2-18:1) acyltransferase, ER membrane (r_2923), EC 2.3.1.158
   diglyceride (1-16:0, 2-18:1) + phosphatidylethanolamine (1-18:1, 2-18:1) ⇌ triglyceride (1-16:0, 2-18:1, 3-18:1) + 1-acylglycerophosphoethanolamine (18:1)  (endoplasmic reticulum membrane)
   Genes: LRO1

96. PC (1-16:0, 2-18:1) diacylglycerol (1-16:0, 2-18:1) acyltransferase, ER membrane (r_2984), EC 2.3.1.158
   diglyceride (1-16:0, 2-18:1) + phosphatidylcholine (1-16:0, 2-18:1) ⇌ triglyceride (1-16:0, 2-18:1, 3-18:1) + 1-acylglycerophosphocholine (16:0)  (endoplasmic reticulum membrane)
   Genes: LRO1

97. PC (1-16:1, 2-18:1) diacylglycerol (1-16:0, 2-18:1) acyltransferase, ER membrane (r_2985), EC 2.3.1.158
   diglyceride (1-16:0, 2-18:1) + phosphatidylcholine (1-16:1, 2-18:1) ⇌ triglyceride (1-16:0, 2-18:1, 3-18:1) + 1-acylglycerophosphocholine (16:1)  (endoplasmic reticulum membrane)
   Genes: LRO1

98. PC (1-18:0, 2-18:1) diacylglycerol (1-16:0, 2-18:1) acyltransferase, ER membrane (r_2986), EC 2.3.1.158
   diglyceride (1-16:0, 2-18:1) + phosphatidylcholine (1-18:0, 2-18:1) ⇌ triglyceride (1-16:0, 2-18:1, 3-18:1) + 1-acylglycerophosphocholine (18:0)  (endoplasmic reticulum membrane)
   Genes: LRO1

99. PC (1-18:0, 2-16:1) diacylglycerol (1-16:1, 2-18:1) acyltransferase, ER membrane (r_2990), EC 2.3.1.158
   diglyceride (1-16:1, 2-18:1) + phosphatidylcholine (1-18:0, 2-16:1) ⇌ triglyceride (1-16:1, 2-18:1, 3-16:1) + 1-acylglycerophosphocholine (18:0)  (endoplasmic reticulum membrane)
   Genes: LRO1

100. PE (1-16:0, 2-16:1) diacylglycerol (1-16:1, 2-18:1) acyltransferase, ER membrane (r_2924), EC 2.3.1.158
   diglyceride (1-16:1, 2-18:1) + phosphatidylethanolamine (1-16:0, 2-16:1) ⇌ triglyceride (1-16:1, 2-18:1, 3-16:1) + 1-acylglycerophosphoethanolamine (16:0)  (endoplasmic reticulum membrane)
   Genes: LRO1

101. PE (1-16:1, 2-16:1) diacylglycerol (1-16:1, 2-18:1) acyltransferase, ER membrane (r_2925), EC 2.3.1.158
   diglyceride (1-16:1, 2-18:1) + phosphatidylethanolamine (1-16:1, 2-16:1) ⇌ triglyceride (1-16:1, 2-18:1, 3-16:1) + 1-acylglycerophosphoethanolamine (16:1)  (endoplasmic reticulum membrane)
   Genes: LRO1